2702.185 (emmamglass/bacterialvaginosis_interactions), a genome-scale metabolic model of Gardnerella vaginalis: subsystems with one or two reactions
The model file names no subsystems; reactions are grouped by the subsystem or pathway that their identifiers have in BiGG, VMH, KEGG or MetaCyc, so a group may be only a fragment of its pathway.
The model names genes by KEGG entries, such as gvg:HMPREF0421_21299. These are probably homologs, not this organism's own genes.

Histidine metabolism
- imidazole acetol-phosphate + L-Glutamate ⇌ L-histidinol-phosphate + 2-Oxoglutarate in the cytosol. 5-Amino-2-oxopentanoate:2-oxoglutarate aminotransferase (EC 2.6.1.9), encoded by gvg:HMPREF0421_21299.

Synthesis and degradation of ketone bodies
- Acetyl-CoA + Acetoacetyl-CoA + H2O → CoA + HMG-CoA + H+ in the cytosol. Hydroxymethylglutaryl Coa Synthase, Mitochondrial (EC 2.3.3.10, 4.1.3.5), encoded by gvg:HMPREF0421_21109.

D-Alanine metabolism
- L-Alanine ⇌ D-Alanine in the cytosol. ALAR (EC 5.1.1.1), encoded by gvg:HMPREF0421_20911 or coa:DR71_1499 or rrs:RoseRS_2559.
- ATP + 2 D-Alanine → ADP + Phosphate + H+ + Ala-Ala in the cytosol. ALAALAr (EC 6.3.2.4), encoded by gvh:HMPREF9231_1243.

molybdenum cofactor biosynthesis
- Molybdate + 5'-O-{[({[(5aR,8R,9aR)-2-amino-4-oxo-6-sulfanyl-7-sulfido-3,5,5a,8,9a,10-hexahydro-4H-pyrano[3,2-g]pteridin-8-yl]methoxy}phosphinato)oxy]phosphinato}adenosine + H+ ⇌ Mo-molybdopterin + AMP + H2O in the cytosol. Adenylyl-Molybdopterin:Molybdate Molybdate Transferase (Amp-Forming) (EC 2.10.1.1), encoded by iva:Isova_2221 or aai:AARI_04680.

Biosynthesis of ansamycins
- ribose-5-phosphate + Aminofructose 6-phosphate ⇌ Iminoerythrose 4-phosphate + Sedoheptulose7-phosphate in the cytosol. 1-deoxy-1-imino-D-erythrose 4-phosphate synthase (EC 2.2.1.1), encoded by gva:HMPREF0424_0902 or apv:Apar_0129.

Nitrogen metabolism
- Carbamate + ATP ⇌ ADP + Carbamoylphosphate in the cytosol. ATP:carbamate phosphotransferase (EC 2.7.2.2), encoded by gvg:HMPREF0421_20757 or gvg:HMPREF0421_20758.
- N2 + 16 H2O + 16 ATP + 8 Reducedferredoxin ⇌ H2 + 16 ADP + 16 Phosphate + 2 NH3 + 6 H+ + 8 Oxidizedferredoxin in the cytosol. reduced ferredoxin:dinitrogen oxidoreductase (ATP-hydrolysing) (EC 1.18.6.1), encoded by cyp:PCC8801_1785.

Glycosphingolipid biosynthesis - ganglio series
- GM2 + H2O ⇌ N-Acetyl-beta-D-galactosamine + GM3 in the cytosol. N-Acetyl-D-galactosaminyl-(N-acetylneuraminyl)-D-galactosyl-D- glucosylceramide N-acetylhexosaminohydrolase (EC 3.2.1.52), encoded by gdj:Gdia_1396 or acel:acsn021_26320.

S-methyl-5'-thioadenosine degradation III
- 5-Methylthioadenosine + H2O + H+ ⇌ 5'-Deoxy-5'-methylthioinosine + NH3 in the cytosol. S-Methyl-5'-Thioadenosine Amidohydrolase (EC 3.5.4.31), encoded by gph:GEMMAAP_04015 or mka:MK0366.

Glutathione metabolism
- R-S-Cysteinylglycine + H2O ⇌ Glycine + R-S-Alanine in the cytosol. Cytosol Aminopeptidase (EC 3.4.11.1, 3.4.11.2, 3.4.11.23), encoded by gvg:HMPREF0421_21190.
- Cys-Gly + H2O ⇌ L-Cysteine + Glycine in the cytosol. L-cysteinylglycine dipeptidase (EC 3.4.11.1, 3.4.11.2, 3.4.11.23), encoded by gvg:HMPREF0421_21190.

Chloroalkane and chloroalkene degradation
- cis-3-Chloro-2-propene-1-ol + NAD ⇌ cis-3-Chloroallyl aldehyde + NADH + H+ in the cytosol. cis-3-Chloro-2-propene-1-ol:NAD+ oxidoreductase (EC 1.1.1.1), encoded by gvh:HMPREF9231_0240 or gvg:HMPREF0421_20841.
- Ethyne + H2O + ATP + H+ + Reducedferredoxin ⇌ Ethylene + ADP + Phosphate + Oxidizedferredoxin in the cytosol. Reduced Ferredoxin:Acetylene Oxidoreductase (Atp-Hydrolysing) (EC 1.18.6.1), encoded by cyp:PCC8801_1785.

Naphthalene degradation
- (2-Naphthyl)methanol + NAD ⇌ 2-Naphthaldehyde + NADH + H+ in the cytosol. Alcohol:Nad+ Oxidoreductase (EC 1.1.1.1), encoded by gvh:HMPREF9231_0240 or gvg:HMPREF0421_20841.
- 1-Naphthalenemethanol + NAD ⇌ 1-Naphthaldehyde + NADH + H+ in the cytosol. 1-Hydroxymethylnaphthalene:Nad+ Oxidoreductase (EC 1.1.1.1), encoded by gvh:HMPREF9231_0240 or gvg:HMPREF0421_20841.

Fatty Acid Degradation
- 1-Alcohol + NAD ⇌ RCHO + NADH + H+ in the cytosol. primary_alcohol:NAD+ oxidoreductase (EC 1.1.1.1, 1.1.1.71), encoded by gvh:HMPREF9231_0240 or gvg:HMPREF0421_20841.
- 2 Acetyl-CoA ⇌ CoA + Acetoacetyl-CoA in the cytosol. Acetyl-Coa C-Acyltransferase, Putative / 3-Ketoacyl-Coa Thiolase, Putative (EC 2.3.1.9), encoded by gvh:HMPREF9231_0432.

Biotin metabolism
- BIOT + ATP → Biotinyl-5-AMP + PPi in the cytosol. Biotin:CoA ligase (AMP-forming) (EC 6.2.1.11, 6.3.4.10, 6.3.4.11), encoded by gvh:HMPREF9231_1192 or dga:DEGR_01000.
- Apo-[carboxylase] + Biotinyl-5-AMP ⇌ Holo-[carboxylase] + AMP + 2 H+ in the cytosol. Biotinyl-5'-AMP:apo-[carboxylase] ligase (AMP-forming) (EC 6.3.4.10, 6.3.4.11, 6.3.4.15), encoded by gvh:HMPREF9231_1192 or dga:DEGR_01000.

Fatty acid elongation
- Acetyl-CoA + Butyryl-CoA ⇌ 3-Oxohexanoyl-CoA + CoA in the cytosol. Acetyl-Coa C-Acyltransferase, Putative / 3-Ketoacyl-Coa Thiolase, Putative (EC 2.3.1.16, 2.3.1.9), encoded by gvh:HMPREF9231_0432.

Methane metabolism
- Reducedferredoxin + CO2 + 3 H+ ⇌ CO + Oxidizedferredoxin + H2O in the cytosol. carbon-monoxide,water:ferredoxin oxidoreductase (EC 1.2.7.4), encoded by cthm:CFE_0172.
- Glycerone-phosphate + Glyceraldehyde3-phosphate ⇌ D-fructose-1,6-bisphosphate in the cytosol. Fructose-Bisphosphate Aldolase, Putative (EC 4.1.2.13), encoded by gvg:HMPREF0421_20056.

Limonene and pinene degradation
- (4S,7R)-4-Isopropenyl-7-methyl-2-oxo-oxepanone + H2O → (3S)-6-Hydroxy-3-isopropenyl-heptanoate + H+ in the cytosol. 4-isopropenyl-7-methyloxepan-2-one lactonohydrolase (EC 3.1.1.83), encoded by lmoi:VV02_08280.

Caprolactam degradation
- 2-Oxepanone + H2O → 6-Hydroxyhexanoate + H+ in the cytosol. epsilon-Caprolactone lactonohydrolase (EC 3.1.1.-, 3.1.1.17), encoded by lmoi:VV02_08280.

Pentose and glucuronate interconversions
- UTP + Glucose-1-phosphate ⇌ UDP-glucose + PPi in the cytosol. GALU (EC 2.7.7.9), encoded by gvh:HMPREF9231_0746.
- 2-Dehydro-3-deoxy-D-xylonate ⇌ Glycolaldehyde + Pyruvate in the cytosol. 2-Dehydro-3-Deoxy-D-Pentonate Glycolaldehyde-Lyase (Pyruvate-Forming) (EC 4.1.2.28), encoded by gvh:HMPREF9231_0874 or est:DN752_12410.

Steroid hormone biosynthesis
- Estrone 3-sulfate + H2O → Estrone + Sulfate + H+ in the cytosol. Estrone 3-sulfate sulfohydrolase (EC 3.1.6.1, 3.1.6.2), encoded by vir:X953_15095.

Sulfur metabolism
- Alkanesulfonate + O2 + FMNH2 ⇌ Sulfite + H2O + FMN + RCHO in the cytosol. alkanesulfonate, reduced-FMN:oxygen oxidoreductase (EC 1.14.14.5), encoded by pam:PANA_1376.

Citrate cycle (TCA cycle)
- Succinate + Q ⇌ QH2 + Fumarate in the cytosol. Complex_II (EC 1.3.5.1), encoded by gvg:HMPREF0421_20564 or gvh:HMPREF9231_0611.

enterobacterial common antigen biosynthesis
- UDP-N-acetylglucosamine + Undecaprenylphosphate ⇌ UMP + Undecaprenyl diphospho N-acetyl-glucosamine in the cytosol. Udp-N-Acetyl-D-Glucosamine:Undecaprenyl-Phosphate N-Acetyl-D-Glucosamine Phosphotransferase (EC 2.7.8.33), encoded by gvg:HMPREF0421_20944.

Styrene degradation
- Acrylamide + H2O → Acrylate + NH3 in the cytosol. Acrylamidase (EC 3.5.1.4), encoded by lagg:B0E33_10030 or vei:Veis_0353.

Tryptophan metabolism
- Indole-3-acetamide + H2O → Indoleacetate + NH3 in the cytosol. Indole Acetamide Hydrolase (EC 3.5.1.4), encoded by lagg:B0E33_10030 or vei:Veis_0353.
- Serotonin + Acetyl-CoA → N-Acetylserotonin + CoA + H+ in the cytosol. Acetyl-CoA:aralkylamine N-acetyltransferase (EC 2.3.1.87), encoded by sff:FOB90_08355.

Inositol phosphate metabolism
- Inositol 1-phosphate + H2O → L-Inositol + Phosphate in the cytosol. 1D-myo-Inositol 1-phosphate phosphohydrolase (EC 3.1.3.25), encoded by gvg:HMPREF0421_20796.
- Inositol 4-phosphate + H2O → Phosphate + L-Inositol in the cytosol. 1D-myo-Inositol 4-phosphate phosphohydrolase (EC 3.1.3.25), encoded by gvg:HMPREF0421_20796.

Ascorbate and aldarate metabolism
- L-Ascorbate + Protein N-pros-phosphohistidine ⇌ L-Ascorbate 6-phosphate + Protein histidine in the cytosol. rxn07486 (EC 2.7.1.69), encoded by gvh:HMPREF9231_0676.

Butirosin and neomycin biosynthesis
- NADPH + FMN + H+ ⇌ NADP + FMNH2 in the cytosol. FMN reductase (EC 1.5.1.-, 1.5.1.29, 1.5.1.38), encoded by gvh:HMPREF9231_0112.

Retinol metabolism
- Retinol + NAD ⇌ Retinal + NADH + H+ in the cytosol. Retinol Dehydrogenase (EC 1.1.1.1, 1.1.1.105), encoded by gvg:HMPREF0421_20841.

Aminoacyl-tRNA biosynthesis
- Glu-tRNA(Gln) + H2O + ATP + L-Glutamine ⇌ Gln-tRNA(Gln) + ADP + Phosphate + L-Glutamate + H+ in the cytosol. Glu-Trna(Gln):L-Glutamine Amido-Ligase(Adp-Forming) (EC 6.3.5.7), encoded by gvg:HMPREF0421_20063 or gvg:HMPREF0421_20064.
- Asn-tRNA(Asn) + ADP + Phosphate + L-Glutamate + 2 H+ ⇌ Asp-tRNA(Asn) + H2O + ATP + L-Glutamine in the cytosol. Asp-tRNA(Asn):L-glutamine amido-ligase (ADP-forming) (EC 6.3.5.6), encoded by gvg:HMPREF0421_20063 or gvg:HMPREF0421_20064.

lactose degradation II
- 3-Ketolactose + H2O ⇌ 3-Keto-beta-D-galactose + beta-D-Glucose in the cytosol. 3-Ketolactose Hydrolase (EC 3.2.1.23), encoded by lrs:PX52LOC_03356.

superpathway of seleno-compound metabolism
- O-Acetyl-L-serine + Selenide ⇌ Selenocysteine + Acetate in the cytosol. O3-Acetyl-L-serine acetate-lyase (adding hydrogen sulfide) (EC 2.5.1.47), encoded by gvg:HMPREF0421_21031 or pfla:Pflav_073950.

cyanate degradation
- H+ + H2CO3 ⇌ H2O + CO2 in the cytosol. Carbonic acid hydro-lyase (EC 4.2.1.1), encoded by gvh:HMPREF9231_0030.

base-degraded thiamine salvage
- NH3 + Toxopyrimidine → (4-amino-2-methylpyrimidin-5-yl)methanaminium + H2O + H+ in the cytosol. 4-amino-5-aminomethyl-2-methylpyrimidine aminohydrolase (EC 3.5.99.2), encoded by gvg:HMPREF0421_21010.

Chlorocyclohexane and chlorobenzene degradation
- Chloroacetic acid + H2O ⇌ H+ + Cl- + Glycolate in the cytosol. Chloroacetic acid halidohydrolase (EC 3.8.1.2, 3.8.1.3), encoded by gvg:HMPREF0421_20683.

indole-3-acetate degradation
- NADH-P-OR-NOP + O2 + 3 H+ + Anthranilate ⇌ Catechol + NAD(P)+ + CO2 + NH3 in the cytosol. Anthranilate Hydroxylase (EC 1.14.12.1), no gene assigned.

L-proline biosynthesis II (from arginine)
- H2O + 2 H+ + Citrulline ⇌ CO2 + NH3 + Ornithine in the cytosol. L-Citrulline N5-carbamoyldihydrolase (EC 3.5.1.20), no gene assigned.

assimilatory sulfate reduction II
- 6 Oxidized-ferredoxins + 3 H2O + H2S ⇌ 6 Reduced-ferredoxins + 6 H+ + Sulfite in the cytosol. SULFITE-REDUCTASE-FERREDOXIN-RXN (EC 1.8.7.1), no gene assigned.

poly(ribitol phosphate) wall teichoic acid biosynthesis I (B. subtilis)
- UDP-N-acetyl-D-mannosamine + Undecaprenyl diphospho N-acetyl-glucosamine ⇌ N-Acetyl-beta-D-mannosaminyl-1,4-N-acetyl-D- glucosaminyldiphosphoundecaprenol + UDP in the cytosol. Udp-N-Acetyl-D-Mannosamine:N-Acetyl-Beta-D-Glucosaminyldiphosphoundecaprenol Beta-1,4-N-Acetylmannosaminyltransferase (EC 2.4.1.187), no gene assigned.

pyoverdine I biosynthesis
- L-Lysine + L-2,4-Diaminobutyrate + 2 N5-formyl-N5-hydroxy-L-ornithine + 11 ATP + L-Glutamate + L-Arginine + 2 L-Serine + L-Tyrosine + 2 L-Threonine ⇌ ferribactin + H2O + 11 PPi + 11 AMP + 22 H+ in the cytosol. rxn42091_c, no gene assigned.
- 2 N5-formyl-N5-hydroxy-L-ornithine + L-Glutamate + L-Lysine + L-Arginine + 2 L-Serine + L-Tyrosine + 2 L-Threonine + L-2,4-Diaminobutyrate ⇌ ferribactin + 12 H2O in the cytosol. RXN-11126, no gene assigned.

hypotaurine degradation
- Hypotaurine + Pyruvate ⇌ 2-sulfinoacetaldehyde + L-Alanine in the cytosol. rxn42436_c (EC 2.6.1.77), no gene assigned.
- H2O + 2-sulfinoacetaldehyde ⇌ Acetaldehyde + Sulfite in the cytosol. rxn44232_c, no gene assigned.

archaetidylserine and archaetidylethanolamine biosynthesis
- (2S)-2,3-bis{[(3R,7R,11R)-3,7,11,15-tetramethylhexadecyl]oxy}propyl phosphate + 16 Oxidized-ferredoxins ⇌ 2,3-Bis-O-(geranylgeranyl)glycerol 1-phosphate + 16 H+ + 16 Reduced-ferredoxins in the cytosol. rxn45744_c, no gene assigned.
- 8 NAD(P)+ + (2S)-2,3-bis{[(3R,7R,11R)-3,7,11,15-tetramethylhexadecyl]oxy}propyl phosphate ⇌ 8 H+ + 2,3-Bis-O-(geranylgeranyl)glycerol 1-phosphate + 8 NADH-P-OR-NOP in the cytosol. rxn46348_c (EC 1.3.1.101), no gene assigned.

Carotenoid biosynthesis
- 3 FADH2 + 4,4'-Diaponeurosporene → Dehydrosqualene + 3 FAD in the cytosol. 4,4'-Diapophytoene:Fad Oxidoreductase (EC 1.3.8.o), no gene assigned.
- Dehydrosqualene → 4,4'-Diaponeurosporene + 6 H+ in the cytosol. 4,4'-Diapophytoene:Fad Oxidoreductase (EC 1.3.8.2), no gene assigned.

superpathway of phospholipid biosynthesis I (bacteria)
- strcoa + Glycerol-3-phosphate ⇌ 1-octadecanoyl-sn-glycerol 3-phosphate + CoA in the cytosol. Acyl-Coa:Sn-Glycerol-3-Phosphate 1-O-Acyltransferase (EC 2.3.1.15), no gene assigned.

fructoselysine and psicoselysine degradation
- fructoselysine + ATP ⇌ Fructoselysine 6-phosphate + ADP + H+ in the cytosol. rxn11510 (EC 2.7.1.-, 2.7.1.218), no gene assigned.
- H2O + Fructoselysine 6-phosphate ⇌ L-Lysine + beta-D-Glucose 6-phosphate in the cytosol. R08125 (EC 3.5.-.-), no gene assigned.

superpathway of ergosterol biosynthesis I
- 2 Farnesyldiphosphate + NADH-P-OR-NOP ⇌ 2 PPi + H+ + Supraene + NAD(P)+ in the cytosol. squalene synthase (EC 2.5.1.21), no gene assigned.

L-methionine biosynthesis IV (archaea)
- 3 H+ + H2S + L-Aspartate4-semialdehyde + 2 Reduced-ferredoxins ⇌ H2O + Homocysteine + 2 Oxidized-ferredoxins in the cytosol. rxn41427_c (EC 2.8.1.m), no gene assigned.

cellulose degradation I (cellulosome)
- 3 H2O + Cellotetraose ⇌ 4 D-Glucose in the cytosol. rxn46555_c, no gene assigned.

formaldehyde assimilation I (serine pathway)
- 2 H2O + Acetyl-CoA → CoA + Glyoxalate + 5 H+ in the cytosol. RXN-2802, no gene assigned.

nitrogen fixation II (flavodoxin)
- 6 Reduced-flavodoxins + H2O + ATP + 7 H+ + N2 ⇌ 6 Oxidized-flavodoxins + ADP + Phosphate + 2 NH3 in the cytosol. Reduced Flavodoxin:Dinitrogen Oxidoreductase (Atp-Hydrolysing) (EC 1.19.6.1), no gene assigned.

nitrite-dependent anaerobic methane oxidation
- 2 NO ⇌ O2 + N2 in the cytosol. R09996, no gene assigned.

hydrogen production I
- NAD + 2 H2 + 2 Oxidized-ferredoxins ⇌ NADH + 3 H+ + 2 Reduced-ferredoxins in the cytosol. bifurcating [FeFe] hydrogenase (EC 1.12.1.4), no gene assigned.

iron reduction and absorption
- 2 Fe2+ [extracellular] ⇌ 2 Fe2+ [cytosol]. RXN-9458.ce, no gene assigned.

nitrogen fixation I (ferredoxin)
- 16 H2O + 16 ATP + N2 + 8 Reduced-ferredoxins ⇌ 16 ADP + 16 Phosphate + 2 NH3 + 6 H+ + H2 + 8 Oxidized-ferredoxins in the cytosol. NITROGENASE-RXN (EC 1.18.6.1), no gene assigned.

1,3-propanediol biosynthesis (engineered)
- D-Glucose [extracellular] + H+ [extracellular] ⇌ D-Glucose [cytosol] + H+ [cytosol]. D-glucose transport in via proton symport, no gene assigned.